bacIII-FNE-F8 (celawson87/reverseEcology): Glyoxylate and dicarboxylate metabolism
Organism: an organism or community that the file does not name
4 reactions and 5 genes.
The model file names no subsystems; reactions are grouped by the subsystem or pathway that their identifiers have in BiGG, VMH, KEGG or MetaCyc, so a group may be only a fragment of its pathway.

- 2 L-Glutamate + Oxidizedferredoxin ⇌ 2-Oxoglutarate + L-Glutamine + 2 H+ + Reducedferredoxin in the cytosol. L-Glutamate:ferredoxin oxidoreductase (transaminating) (EC 1.4.7.1), encoded by bacIII-FNE-F8_CDS_6323.
- 4-Hydroxy-2-oxoglutarate ⇌ Pyruvate + Glyoxalate in the cytosol. 4-Hydroxy-2-oxoglutarate glyoxylate-lyase (EC 4.1.3.16, 4.1.3.42), encoded by (bacIII-FNE-F8_CDS_6717 or bacIII-FNE-F8_CDS_9408) and (bacIII-FNE-F8_CDS_6717 or bacIII-FNE-F8_CDS_9408).
- 2 H2O2 → 2 H2O + O2 in the cytosol. hydrogen-peroxide:hydrogen-peroxide oxidoreductase (EC 1.11.1.21, 1.11.1.6), encoded by bacIII-FNE-F8_CDS_10017.
- Hydroxypyruvate ⇌ Tartronate semialdehyde in the cytosol. Hydroxypyruvate ketol-isomerase (EC 5.3.1.22), encoded by bacIII-FNE-F8_CDS_5892.

Genes: bacIII-FNE-F8_CDS_6323, bacIII-FNE-F8_CDS_6717, bacIII-FNE-F8_CDS_9408, bacIII-FNE-F8_CDS_10017, bacIII-FNE-F8_CDS_5892